Cardiolipin Biosynthesis CL(20:2(11Z,14Z)/18:0/20:2(11Z,14Z)/22:5(4Z,7Z,10Z,13Z,16Z)) (SMP0694018)

Organism: Rattus norvegicus
Category: Metabolite Pathway / Metabolic
Propagated by homology from SMP

Summary:
Cardiolipin (CL) is an important component of the inner mitochondrial membrane where it constitutes about 20% of the total lipid composition. It is essential for the optimal function of numerous enzymes that are involved in mitochondrial energy metabolism (Wikipedia). Cardiolipin biosynthesis occurs mainly in the mitochondria, but there also exists an alternative synthesis route for CDP-diacylglycerol that takes place in the endoplasmic reticulum. This second route may supplement this pathway. All membrane-localized enzymes are coloured dark green in the image. First, dihydroxyacetone phosphate (or glycerone phosphate) from glycolysis is used by the cytosolic enzyme glycerol-3-phosphate dehydrogenase [NAD(+)] to synthesize sn-glycerol 3-phosphate. Second, the mitochondrial outer membrane enzyme glycerol-3-phosphate acyltransferase esterifies an acyl-group to the sn-1 position of sn-glycerol 3-phosphate to form 1-acyl-sn-glycerol 3-phosphate (lysophosphatidic acid or LPA). Third, the enzyme 1-acyl-sn-glycerol-3-phosphate acyltransferase converts LPA into phosphatidic acid (PA or 1,2-diacyl-sn-glycerol 3-phosphate) by esterifying an acyl-group to the sn-2 position of the glycerol backbone. PA is then transferred to the inner mitochondrial membrane to continue cardiolipin synthesis. Fourth, magnesium-dependent phosphatidate cytidylyltransferase catalyzes the conversion of PA into CDP-diacylglycerol. Fifth, CDP-diacylglycerol--glycerol-3-phosphate 3-phosphatidyltransferase synthesizes phosphatidylglycerophosphate (PGP). Sixth, phosphatidylglycerophosphatase and protein-tyrosine phosphatase dephosphorylates PGP to form phosphatidylglycerol (PG). Last, cardiolipin synthase catalyzes the synthesis of cardiolipin by transferring a phosphatidyl group from a second CDP-diacylglycerol to PG. It requires a divalent metal cation cofactor.

References:
PMID 15057822, PMID 22673903, PMID 15489334, PMID 15632090